AGORA 1.03 Cetobacterium somerae ATCC BAA-47401: Glycolysis/gluconeogenesis
Organism: Cetobacterium somerae ATCC BAA-47401
29 reactions and 33 genes.

1. 6-phospho-beta-glucosidase (6PHBG), EC 3.2.1.86
   H2O + Salicin 6-phosphate => 2-(Hydroxymethyl)phenol + D-Glucose 6-phosphate  (cytosol)
   Genes: g.209858.CDS.2699 or g.209858.CDS.2135

2. alpha-D-Glucose 6-phosphate ketol-isomerase (G6PI), EC 5.1.3.15, 5.3.1.9
   D-Glucose 6-phosphate <=> beta-D-glucose 6-phosphate  (cytosol)
   Genes: g.209858.CDS.667

3. beta-D-Glucose 6-phosphate ketol-isomerase (G6PI3), EC 5.3.1.9
   beta-D-glucose 6-phosphate <=> D-Fructose 6-phosphate  (cytosol)
   Genes: g.209858.CDS.667

4. Phosphofructokinase (PFK), EC 2.7.1.11
   ATP + D-Fructose 6-phosphate => ADP + D-Fructose 1,6-bisphosphate + H+  (cytosol)
   Genes: g.209858.CDS.1196 or g.209858.CDS.1183

5. Fructose-Bisphosphate Aldolase (FBA), EC 4.1.2.13
   D-Fructose 1,6-bisphosphate <=> Dihydroxyacetone phosphate + Glyceraldehyde 3-phosphate  (cytosol)
   Genes: g.209858.CDS.224 or g.209858.CDS.2372 or g.209858.CDS.375

6. Triose-Phosphate Isomerase (TPI), EC 5.3.1.1
   Dihydroxyacetone phosphate <=> Glyceraldehyde 3-phosphate  (cytosol)
   Genes: g.209858.CDS.2556

7. Glyceraldehyde-3-Phosphate Dehydrogenase (GAPD), EC 1.2.1.12, 1.2.1.59
   Glyceraldehyde 3-phosphate + NAD+ + phosphate <=> 3-Phospho-D-glyceroyl phosphate + H+ + NADH  (cytosol)
   Genes: g.209858.CDS.2352

8. Acylphosphatase (ACYP), EC 3.6.1.7
   3-Phospho-D-glyceroyl phosphate + H2O => 3-Phospho-D-glycerate + H+ + phosphate  (cytosol)
   Genes: g.209858.CDS.1654

9. Phosphoglycerate Kinase (PGK), EC 2.7.2.3
   3-Phospho-D-glycerate + ATP <=> 3-Phospho-D-glyceroyl phosphate + ADP  (cytosol)
   Genes: g.209858.CDS.2735

10. Phosphoglycerate Mutase (PGM), EC 5.4.2.1, 5.4.2.11, 5.4.2.12
   D-Glycerate 2-phosphate <=> 3-Phospho-D-glycerate  (cytosol)
   Genes: g.209858.CDS.2548

11. Fructose-Bisphosphatase (FBP), EC 3.1.3.11
   D-Fructose 1,6-bisphosphate + H2O => D-Fructose 6-phosphate + phosphate  (cytosol)
   Genes: g.209858.CDS.1930 or g.209858.CDS.1603 or g.209858.CDS.158

12. Glucose-6-Phosphate Isomerase (PGI), EC 5.3.1.9
   D-Glucose 6-phosphate <=> D-Fructose 6-phosphate  (cytosol)
   Genes: g.209858.CDS.667

13. Phosphoglucomutase (PGMT), EC 5.4.2.2, 5.4.2.5, 5.4.2.8
   D-Glucose 1-phosphate <=> D-Glucose 6-phosphate  (cytosol)

14. Salicin 6 phosphate glucohydrolase (6PHBG2)
   H2O + Salicin 6-phosphate => 2-(Hydroxymethyl)phenol + beta-D-glucose 6-phosphate  (cytosol)
   Genes: (g.209858.CDS.2135 or g.209858.CDS.2699) or (g.209858.CDS.2699 or g.209858.CDS.2135)

15. Arbutin 6-phosphate glucohydrolase (AB6PGH), EC 3.2.1.86
   Arbutin 6-phosphate + H2O => D-Glucose 6-phosphate + Hydroquinone  (cytosol)
   Genes: g.209858.CDS.2135 or g.209858.CDS.2699

16. Arbutin 6-phosphate glucohydrolase (AB6PGH2)
   Arbutin 6-phosphate + H2O => beta-D-glucose 6-phosphate + Hydroquinone  (cytosol)
   Genes: (g.209858.CDS.2699 or g.209858.CDS.2135) or (g.209858.CDS.2135 or g.209858.CDS.2699)

17. alcohol dehydrogenase (ethanol) (ALCD2x), EC 1.1.1.1, 1.1.1.71
   ethanol + NAD+ <=> acetaldehyde + H+ + NADH  (cytosol)
   Genes: (g.209858.CDS.2266 or g.209858.CDS.1906 or g.209858.CDS.816 or g.209858.CDS.1376) or (g.209858.CDS.2266 or g.209858.CDS.1906 or g.209858.CDS.816 or g.209858.CDS.1376)

18. Aldehyde Dehydrogenase (Acetaldehyde, NAD) (ALDD2x), EC 1.2.1.3, 1.2.1.5
   acetaldehyde + H2O + NAD+ => acetate + 2 H+ + NADH  (cytosol)
   Genes: g.209858.CDS.1882

19. 6-phospho-beta-glucosidase (BGLA1)
   6-Phospho-beta-D-glucosyl-(1,4)-D-glucose + H2O => D-Glucose 6-phosphate + D-glucose  (cytosol)
   Genes: (g.209858.CDS.2135 or g.209858.CDS.2699) or (g.209858.CDS.2699 or g.209858.CDS.2135)

20. aldose 1-epimerase (glucose), reversible (GALM1r)
   beta D-glucose <=> D-glucose  (cytosol)
   Genes: g.209858.CDS.509

21. Hexokinase (D-Glucose:ATP) (HEX1), EC 2.7.1.1, 2.7.1.2
   ATP + D-glucose => ADP + D-Glucose 6-phosphate + H+  (cytosol)

22. Enolase (ENO), EC 4.2.1.11
   D-Glycerate 2-phosphate <=> H2O + Phosphoenolpyruvate  (cytosol)
   Genes: g.209858.CDS.1735

23. Pyruvate Kinase (PYK), EC 2.7.1.40
   ADP + H+ + Phosphoenolpyruvate => ATP + pyruvate  (cytosol)
   Genes: g.209858.CDS.1027

24. L-Lactate Dehydrogenase (LDH_L), EC 1.1.1.27
   (S)-lactate + NAD+ <=> H+ + NADH + pyruvate  (cytosol)
   Genes: g.209858.CDS.695 or g.209858.CDS.695

25. Pyruvate,phosphate dikinase. (PPDK), EC 2.7.9.1
   ATP + phosphate + pyruvate => AMP + H+ + Phosphoenolpyruvate + Diphosphate  (cytosol)
   Genes: g.209858.CDS.1086

26. fructose-1-phosphate kinase (FRUK), EC 2.7.1.56
   ATP + D-Fructose 1-phosphate => ADP + D-Fructose 1,6-bisphosphate + H+  (cytosol)
   Genes: (g.209858.CDS.848 and (g.209858.CDS.848 or g.209858.CDS.1305)) or g.209858.CDS.369

27. glucose-1-phosphate adenylyltransferase (GLGC), EC 2.7.7.27
   ATP + D-Glucose 1-phosphate + H+ => ADP alpha-D-glucoside(2-) + Diphosphate  (cytosol)
   Genes: (g.209858.CDS.2547 or g.209858.CDS.2040) and g.209858.CDS.2619

28. Phosphoenolpyruvate Carboxykinase (GTP) (PEPCK)
   GTP + Oxaloacetate => CO2 + GDP + Phosphoenolpyruvate  (cytosol)
   Genes: g.209858.CDS.2555

29. Phosphofructokinase (PFK_2), EC 2.7.1.11, 2.7.1.144, 2.7.1.56
   ATP + D-Tagatose 6-phosphate => ADP + H+ + D-Tagatose 1,6-biphosphate  (cytosol)
   Genes: (g.209858.CDS.848 and (g.209858.CDS.1305 or g.209858.CDS.848)) or g.209858.CDS.1196 or g.209858.CDS.1183 or g.209858.CDS.369

Genes: g.209858.CDS.2699, g.209858.CDS.2135, g.209858.CDS.1654, g.209858.CDS.2266, g.209858.CDS.1906, g.209858.CDS.816, g.209858.CDS.1376, g.209858.CDS.1882, g.209858.CDS.1735, g.209858.CDS.224, g.209858.CDS.2372, g.209858.CDS.375, g.209858.CDS.1930, g.209858.CDS.1603, g.209858.CDS.158, g.209858.CDS.848, g.209858.CDS.1305, g.209858.CDS.369, g.209858.CDS.667, g.209858.CDS.509, g.209858.CDS.2352, g.209858.CDS.2547, g.209858.CDS.2040, g.209858.CDS.2619, g.209858.CDS.695, g.209858.CDS.2555, g.209858.CDS.1196, g.209858.CDS.1183, g.209858.CDS.2735, g.209858.CDS.2548, g.209858.CDS.1086, g.209858.CDS.1027, g.209858.CDS.2556